One subsystem of AGORA 1.03 Methanomassiliicoccus luminyensis B10, a genome-scale metabolic model of Methanomassiliicoccus luminyensis B10: 14 reactions and 10 genes.

- L-aspartate(1-) + NAD+ → 2 H+ + Iminoaspartate + NADH in the cytosol. L-aspartate oxidase (EC 1.4.1.21), encoded by g.223963.CDS.1490.
- Dihydroxyacetone phosphate + Iminoaspartate → 2 H2O + phosphate + quinolinate(2-) in the cytosol. quinolinate synthase (EC 2.5.1.72), encoded by g.223963.CDS.501 or g.223963.CDS.2227.
- 2 H+ + 5-Phospho-alpha-D-ribose 1-diphosphate + quinolinate(2-) → CO2 + Nicotinate D-ribonucleotide + Diphosphate in the cytosol. Nicotinate-Nucleotide Diphosphorylase (Carboxylating) (EC 2.4.2.19), encoded by g.223963.CDS.431.
- ATP + H+ + Nicotinate D-ribonucleotide → Deamino-NAD+ + Diphosphate in the cytosol. Nicotinate-Nucleotide Adenylyltransferase (EC 2.7.7.1, 2.7.7.18), encoded by g.223963.CDS.2460.
- ATP + Deamino-NAD+ + Ammonium → AMP + H+ + NAD+ + Diphosphate in the cytosol. NAD synthase (nh3) (EC 6.3.1.5, 6.3.5.1), encoded by g.223963.CDS.1059.
- ATP + Deamino-NAD+ + L-glutamine + H2O → AMP + L-glutamate(1-) + H+ + NAD+ + Diphosphate in the cytosol. NAD Synthase (Glutamine-Hydrolysing) (EC 6.3.5.1), no gene assigned.
- 5,6-Dimethylbenzimidazole + Nicotinate D-ribonucleotide → N1-(5-Phospho-alpha-D-ribosyl)-5,6-dimethylbenzimidazole + H+ + Nicotinate in the cytosol. Nicotinate-nucleotide dimethylbenzimidazole phosphoribosyltransferase (EC 2.4.2.21), encoded by g.223963.CDS.772.
- H+ + Nicotinate + 5-Phospho-alpha-D-ribose 1-diphosphate → Nicotinate D-ribonucleotide + Diphosphate in the cytosol. NAPRTase (EC 2.4.2.11), encoded by g.223963.CDS.1927.
- L-aspartate(1-) + NADP+ → 2 H+ + Iminoaspartate + NADPH in the cytosol. L-aspartate:nad[c]P+ oxidoreductase (deaminating), encoded by g.223963.CDS.1490.
- ATP + NAD+ → ADP + H+ + NADP+ in the cytosol. NAD Kinase (EC 2.7.1.23), encoded by g.223963.CDS.1573.
- dTTP + NAD+ → dTDP + H+ + NADP+ in the cytosol. NAD kinase (dTTP) (EC 2.7.1.23), encoded by g.223963.CDS.1573.
- H2O + NAD+ → ADPribose + H+ + Nicotinamide in the cytosol. NAD Nucleosidase (EC 3.2.2.5, 3.2.2.6, 3.5.1.-), no gene assigned.
- H2O + Nicotinamide → Nicotinate + Ammonium in the cytosol. nicotinamidase (EC 3.5.1.19), no gene assigned.
- ATP + H+ + NMN → NAD+ + Diphosphate in the cytosol. nicotinamide-nucleotide adenylyltransferase (EC 2.7.7.1, 2.7.7.18), encoded by g.223963.CDS.805 or g.223963.CDS.2460.

Subsystem: NAD metabolism